Amino sugar and nucleotide sugar metabolism - Dactylosporangium vinaceum NRRL B-16293
KEGG pathway dmat00520
Organism: Dactylosporangium vinaceum NRRL B-16293 (Prokaryotes > Bacteria > Actinomycetota > Dactylosporangium)
The steps and any description are KEGG's general ones. This genome's genes are matched to them by orthology.
Class: Metabolism > Glycan biosynthesis and metabolism

## UDP-MurNAc biosynthesis, Fru-6P => UDP-MurNAc (module M00995, complete in this genome)
1. D-Fructose 6-phosphate => D-Glucosamine 6-phosphate. L-Glutamine + D-Fructose 6-phosphate <=> L-Glutamate + D-Glucosamine 6-phosphate (R00768, EC 2.6.1.16). Catalysed by glutamine---fructose-6-phosphate transaminase (isomerizing): Dmats_05945, glmS (Dmats_44190).
2. D-Glucosamine 6-phosphate <=> alpha-D-Glucosamine 1-phosphate. alpha-D-Glucosamine 1-phosphate <=> D-Glucosamine 6-phosphate (R02060, EC 5.4.2.10). Catalysed by phosphoglucosamine mutase: Dmats_44200.
3. alpha-D-Glucosamine 1-phosphate => N-Acetyl-alpha-D-glucosamine 1-phosphate. Acetyl-CoA + alpha-D-Glucosamine 1-phosphate <=> CoA + N-Acetyl-alpha-D-glucosamine 1-phosphate (R05332, EC 2.3.1.157). Catalysed by bifunctional UDP-N-acetylglucosamine pyrophosphorylase / glucosamine-1-phosphate N-acetyltransferase: glmU (Dmats_04160).
4. N-Acetyl-alpha-D-glucosamine 1-phosphate => UDP-N-acetyl-alpha-D-glucosamine. UTP + N-Acetyl-alpha-D-glucosamine 1-phosphate <=> Diphosphate + UDP-N-acetyl-alpha-D-glucosamine (R00416, EC 2.7.7.23). Catalysed by bifunctional UDP-N-acetylglucosamine pyrophosphorylase / glucosamine-1-phosphate N-acetyltransferase: glmU.
5. UDP-N-acetyl-alpha-D-glucosamine => UDP-N-acetyl-3-(1-carboxyvinyl)-D-glucosamine. Phosphoenolpyruvate + UDP-N-acetyl-alpha-D-glucosamine <=> UDP-N-acetyl-3-(1-carboxyvinyl)-D-glucosamine + Orthophosphate (R00660, EC 2.5.1.7). Catalysed by UDP-N-acetylglucosamine 1-carboxyvinyltransferase: murA (Dmats_06915), murA (Dmats_39425).
6. UDP-N-acetyl-3-(1-carboxyvinyl)-D-glucosamine => UDP-N-acetylmuramate. UDP-N-acetylmuramate + NAD+ <=> UDP-N-acetyl-3-(1-carboxyvinyl)-D-glucosamine + NADH + H+ (R03191, EC 1.3.1.98). Catalysed by UDP-N-acetylmuramate dehydrogenase: Dmats_03260. Alternatively: UDP-N-acetylmuramate + NADP+ <=> UDP-N-acetyl-3-(1-carboxyvinyl)-D-glucosamine + NADPH + H+ (R03192, EC 1.3.1.98). Catalysed by UDP-N-acetylmuramate dehydrogenase: Dmats_03260.

## UDP-Glc biosynthesis, Glc => UDP-Glc (module M00549, complete in this genome)
1. alpha-D-Glucose => alpha-D-Glucose 6-phosphate. ATP + alpha-D-Glucose <=> ADP + alpha-D-Glucose 6-phosphate (R01786, EC 2.7.1.2). Catalysed by glucokinase: Dmats_02360, Dmats_39205. Alternatively: Polyphosphate + alpha-D-Glucose <=> Polyphosphate + alpha-D-Glucose 6-phosphate (R02189, EC 2.7.1.63). Catalysed by polyphosphate glucokinase: Dmats_23180, Dmats_35020.
2. alpha-D-Glucose 6-phosphate <=> D-Glucose 1-phosphate. D-Glucose 1-phosphate <=> alpha-D-Glucose 6-phosphate (R00959, EC 5.4.2.2). Catalysed by phosphoglucomutase: pgm (Dmats_22595).
3. D-Glucose 1-phosphate <=> UDP-glucose. UTP + D-Glucose 1-phosphate <=> Diphosphate + UDP-glucose (R00289, EC 2.7.7.9). Catalysed by UTP--glucose-1-phosphate uridylyltransferase: Dmats_03885.

## GDP-Man biosynthesis, Fru-6P => GDP-Man (module M01000, complete in this genome)
1. D-Fructose 6-phosphate <=> D-Mannose 6-phosphate. D-Mannose 6-phosphate <=> D-Fructose 6-phosphate (R00772, EC 5.3.1.8). Catalysed by mannose-6-phosphate isomerase: manA (Dmats_43135).
2. D-Mannose 6-phosphate <=> D-Mannose 1-phosphate (R01818, EC 5.4.2.8). Catalysed by phosphomannomutase: Dmats_04370, Dmats_43155.
3. D-Mannose 1-phosphate <=> GDP-mannose. GTP + D-Mannose 1-phosphate <=> Diphosphate + GDP-mannose (R00885, EC 2.7.7.13). Catalysed by mannose-1-phosphate guanylyltransferase: Dmats_43280.

## UDP-Gal biosynthesis, Gal => UDP-Gal (module M00554, complete in this genome)
1. alpha-D-Galactose => alpha-D-Galactose 1-phosphate. ATP + alpha-D-Galactose <=> ADP + alpha-D-Galactose 1-phosphate (R01092, EC 2.7.1.6). Catalysed by galactokinase: galK (Dmats_39910).
2. alpha-D-Galactose 1-phosphate <=> UDP-alpha-D-galactose. UDP-glucose + alpha-D-Galactose 1-phosphate <=> D-Glucose 1-phosphate + UDP-alpha-D-galactose (R00955, EC 2.7.7.12). Catalysed by UDPglucose--hexose-1-phosphate uridylyltransferase: galT (Dmats_39905).

## Further reactions
* UDP-glucose => UDP-glucuronate. UDP-glucose + H2O + 2 NAD+ <=> UDP-glucuronate + 2 NADH + 2 H+ (R00286, EC 1.1.1.22). Catalysed by UDPglucose 6-dehydrogenase: Dmats_43365.
* UDP-glucose <=> UDP-alpha-D-galactose (R00291, EC 5.1.3.2). Catalysed by UDP-glucose 4-epimerase: Dmats_02080, Dmats_03400, galE (Dmats_03475), galE (Dmats_04205), Dmats_17875, Dmats_17945.
* UDP-N-acetyl-alpha-D-glucosamine <=> UDP-N-acetyl-D-mannosamine (R00420, EC 5.1.3.14). Catalysed by UDP-N-acetylglucosamine 2-epimerase (non-hydrolysing): wecB (Dmats_10990).
* Chitin => N-Acetyl-D-glucosamine. Chitin + H2O <=> N-Acetyl-D-glucosamine + Chitin (R01206, EC 3.2.1.14). Catalysed by chitinase: Dmats_03730, Dmats_11025, Dmats_27640, Dmats_45295.
* N-Acetyl-D-glucosamine 6-phosphate => D-Glucosamine 6-phosphate. N-Acetyl-D-glucosamine 6-phosphate + H2O <=> D-Glucosamine 6-phosphate + Acetate (R02059, EC 3.5.1.25). Catalysed by N-acetylglucosamine-6-phosphate deacetylase: nagA (Dmats_02365).
* Chitosan => D-Glucosaminide. Chitosan + H2O <=> D-Glucosaminide + Chitosan (R02833, EC 3.2.1.132). Catalysed by chitosanase: Dmats_07340, Dmats_24830, Dmats_28590, Dmats_37570.
* Chitin => Chitobiose. Chitin + H2O <=> Chitobiose + Chitin (R02334, EC 3.2.1.14). Catalysed by chitinase: Dmats_03730, Dmats_11025, Dmats_27640, Dmats_45295.
* Chitobiose => N-Acetyl-D-glucosamine. Chitobiose + H2O <=> 2 N-Acetyl-D-glucosamine (R00022, EC 3.2.1.52). Catalysed by beta-N-acetylhexosaminidase: Dmats_07210, Dmats_14245, Dmats_36035, Dmats_45140; hexosaminidase: Dmats_20750, Dmats_37465.
* N-Acetylmuramic acid 6-phosphate <=> N-Acetyl-D-glucosamine 6-phosphate. (R)-Lactate + N-Acetyl-D-glucosamine 6-phosphate <=> N-Acetylmuramic acid 6-phosphate + H2O (R08555, EC 4.2.1.126). Catalysed by N-acetylmuramic acid 6-phosphate etherase: murQ (Dmats_13235).
* alpha-D-Glucose 6-phosphate <=> beta-D-Fructose 6-phosphate (R02740, EC 5.3.1.9). Catalysed by glucose-6-phosphate isomerase: Dmats_09685, pgi (Dmats_29485).
* alpha-D-Glucose 6-phosphate <=> D-Fructose 6-phosphate (R13199, EC 5.3.1.9). Catalysed by glucose-6-phosphate isomerase: Dmats_09685, pgi.
* D-Glucose 1-phosphate <=> ADP-glucose. ATP + D-Glucose 1-phosphate <=> Diphosphate + ADP-glucose (R00948, EC 2.7.7.27). Catalysed by glucose-1-phosphate adenylyltransferase: glgC (Dmats_31350).
* D-Glucose 1-phosphate <=> CDP-glucose. CTP + D-Glucose 1-phosphate <=> Diphosphate + CDP-glucose (R00956, EC 2.7.7.33). Catalysed by glucose-1-phosphate cytidylyltransferase: Dmats_07105.
* D-Glucose 1-phosphate => dTDP-glucose. dTTP + D-Glucose 1-phosphate <=> Diphosphate + dTDP-glucose (R02328, EC 2.7.7.24). Catalysed by glucose-1-phosphate thymidylyltransferase: rfbA (Dmats_31645).
* 1,4-beta-D-Xylan => D-Xylose. D-Xylose + 1,4-beta-D-Xylan <=> 1,4-beta-D-Xylan + H2O (R01433, EC 3.2.1.37). Catalysed by xylan 1,4-beta-xylosidase: Dmats_20720, Dmats_25270.
* Arabinan => L-Arabinose. Arabinan + H2O <=> Arabinan + L-Arabinose (R01762, EC 3.2.1.55). Catalysed by alpha-L-arabinofuranosidase: Dmats_21575, Dmats_25500; arabinoxylan arabinofuranohydrolase: Dmats_20015; non-reducing end alpha-L-arabinofuranosidase: Dmats_09555, Dmats_13715, Dmats_16865, Dmats_19990, Dmats_27460, Dmats_28470, Dmats_35830.

## Modules complete in this genome
* UDP-Glc biosynthesis, Glc => UDP-Glc (M00549)
* UDP-Gal biosynthesis, Gal => UDP-Gal (M00554)
* UDP-GlcNAc biosynthesis, prokaryotes, Fru-6P => UDP-GlcNAc (M00909)
* UDP-MurNAc biosynthesis, Fru-6P => UDP-MurNAc (M00995)
* GDP-Man biosynthesis, Fru-6P => GDP-Man (M01000)
